Reactions with no subsystem in Methanococcoides burtonii (strain DSM 6242) (part 2 of 3)
Subsystem of Path2Models BMID000000141503, a genome-scale metabolic model of Methanococcoides burtonii (strain DSM 6242). It holds 350 reactions and 280 genes.

112. MNXR3450_i, EC 2.8.4.1
   methyl-CoM(1-) + coenzyme B(3-) <=> CoM-S-S-CoB(4-) + methane  (intracellular)
   Genes: MetaCyc_GHBZ_2471_MONOMER or MetaCyc_GHBZ_2468_MONOMER or MetaCyc_GHBZ_2469_MONOMER or MetaCyc_GHBZ_2472_MONOMER

113. MNXR37222_i, EC 2.5.1.61
   4 H(+) + H2O + 4 porphobilinogen(1-) <=> 4 H(+) + 4 NH4(+) + hydroxymethylbilane  (intracellular)
   Genes: MetaCyc_GHBZ_1249_MONOMER

114. MNXR32575_i, EC 4.2.1.75
   H2O + uroporphyrinogen III(8-) <=> hydroxymethylbilane  (intracellular)
   Genes: MetaCyc_GHBZ_1127_MONOMER

115. MNXR61902_i, EC 3.5.1.44
   H2O + a [protein]-L-glutamine <=> NH4(+) + peptidyl-glutamate  (intracellular)
   Genes: MetaCyc_GHBZ_375_MONOMER

116. 2-Acetolactate pyruvate-lyase (carboxylating) (MNXR56370_i), EC 2.2.1.6
   pyruvate + 2-Hydroxyethyl-ThPP <=> H(+) + 2-acetyllactate + Thiamine diphosphate  (intracellular)
   Genes: MBUR_RS00890 [Mbur_0174] or ilvN [Mbur_0709] or MBUR_RS03635 [Mbur_0710]

117. MNXR62612_i
   Thiamine diphosphate + a [pyruvate dehydrogenase E2 protein] N6-S-acetyldihydrolipoyl-L-lysine <=> a [pyruvate dehydrogenase E2 protein] N6-lipoyl-L-lysine + 2-Hydroxyethyl-ThPP  (intracellular)

118. MNXR24112_i, EC 1.2.4.1
   H(+) + pyruvate + a [pyruvate dehydrogenase E2 protein] N6-lipoyl-L-lysine <=> CO(2) + a [pyruvate dehydrogenase E2 protein] N6-S-acetyldihydrolipoyl-L-lysine  (intracellular)

119. MNXR24111_i, EC 2.3.1.12
   CoA + a [pyruvate dehydrogenase E2 protein] N6-S-acetyldihydrolipoyl-L-lysine <=> a [pyruvate dehydrogenase E2 protein] N6-dihydrolipoyl-L-lysine + acetyl-CoA(4-)  (intracellular)

120. MNXR24110_i, EC 1.8.1.4
   H(+) + NADH(2-) + a [pyruvate dehydrogenase E2 protein] N6-lipoyl-L-lysine <=> a [pyruvate dehydrogenase E2 protein] N6-dihydrolipoyl-L-lysine + NAD(+)  (intracellular)

121. MNXR22918_i, EC 1.8.1.4
   H(+) + NADH(2-) + an [apo BCAA dehydrogenase E2 protein] N6-lipoyl-L-lysine <=> an [apo BCAA dehydrogenase E2 protein] N6-dihydrolipoyl-L-lysine + NAD(+)  (intracellular)

122. MNXR37192_i, EC 2.3.1.168
   2-methylbutanoyl-CoA + an [apo BCAA dehydrogenase E2 protein] N6-dihydrolipoyl-L-lysine <=> [lipoamide acyltransferase] N6-S-[2-methylbutanoyl]dihydrolipoyl-L-lysine + CoA  (intracellular)

123. MNXR20554_i, EC 1.2.4.4
   (S)-3-methyl-2-oxovalerate + an [apo BCAA dehydrogenase E2 protein] N6-lipoyl-L-lysine <=> [lipoamide acyltransferase] N6-S-[2-methylbutanoyl]dihydrolipoyl-L-lysine + CO(2)  (intracellular)

124. MNXR63219_i
   H(+) + a 2(R)-hydroperoxy fatty acid <=> CO(2) + H2O + fatty aldehyde  (intracellular)

125. R09094 (MNXR55423_i)
   H(+) + formate <=> CO(2) + H2  (intracellular)
   Genes: MetaCyc_GHBZ_1317_MONOMER

126. MNXR7076_i, EC 4.1.1.68
   H(+) + (3E)-5-oxopent-3-ene-1,2,5-tricarboxylate <=> CO(2) + 2-oxohept-3-enedioate  (intracellular)
   Genes: MetaCyc_GHBZ_2375_MONOMER

127. MNXR55114_i, EC 2.4.2.-
   H(+) + 5-phosphoribosyl diphosphate + 4-aminobenzoate <=> diphosphate(3-) + CO(2) + 4-(β-D-ribofuranosyl)aminobenzene-5'-phosphate  (intracellular)
   Genes: MetaCyc_GHBZ_1594_MONOMER

128. MNXR55232_i
   2-Amino-4-hydroxy-6-hydroxymethyl-7,8-dihydropteridine diphosphate + 4-(β-D-ribofuranosyl)aminobenzene-5'-phosphate <=> 2 H(+) + diphosphate(3-) + 7,8-H2pterin-6-yl-methyl-4-(β-D-ribofuranosyl)aminobenzene 5'-phosphate  (intracellular)
   Genes: MetaCyc_GHBZ_317_MONOMER

129. MNXR20786_i
   2 H(+) + 7,8-H2pterin-6-yl-methyl-4-(β-D-ribofuranosyl)aminobenzene 5'-phosphate <=> 7,8-H2pterin-6-ylmethyl-l-(4-aminophenyl)-1-deoxy-D-ribitol 5'-phosphate  (intracellular)

130. MNXR20787_i
   7,8-H2pterin-6-ylmethyl-l-(4-aminophenyl)-1-deoxy-D-ribitol 5'-phosphate + H2O <=> 7,8-H2pterin-6-ylmethyl-l-(4-aminophenyl)-1-deoxy-D-ribitol + phosphate  (intracellular)

131. MNXR62123_i, EC 2.4.2.-
   7,8-H2pterin-6-ylmethyl-l-(4-aminophenyl)-1-deoxy-D-ribitol + 5-phosphoribosyl diphosphate <=> 7,8-H2pterin-6-ylmethyl-l-(4-aminophenyl)-1-deoxy-5-[1-α -D- ribofuranosyl 5-phosphate]-D-ribitol + diphosphate(3-)  (intracellular)

132. MNXR61937_i, EC 6.5.1.1
   diphosphate(3-) + AMP + deoxyribonucleotide <=> deoxyribonucleotide + ATP + (deoxynucleotides)(m)  (intracellular)
   Genes: MetaCyc_GHBZ_1109_MONOMER

133. MNXR55148_i
   H(+) + ATP + coenzyme gamma-F420-2(4-) <=> H(+) + diphosphate(3-) + coenzyme F390 (adenosine)  (intracellular)
   Genes: MetaCyc_GHBZ_616_MONOMER

134. diphosphate phosphohydrolase (MNXR4373_i), EC 3.6.1.1
   H(+) + 2 phosphate <=> diphosphate(3-) + H2O  (intracellular)
   Genes: MetaCyc_GHBZ_1781_MONOMER or MetaCyc_GHBZ_1017_MONOMER

135. MNXR20824_i, EC 3.5.4.n2
   H2O + GTP <=> H(+) + diphosphate(3-) + 7,8-dihydro-D-neopterin 2',3'-cyclic phosphate(1-) + formate  (intracellular)
   Genes: MetaCyc_GHBZ_58_MONOMER

136. MNXR22084_i
   H2O + 7,8-dihydro-D-neopterin 2',3'-cyclic phosphate(1-) <=> H(+) + 7,8-dihydroneopterin 2'-phosphate  (intracellular)

137. MNXR22085_i, EC 3.6.1.-
   phosphate + 7,8-dihydroneopterin <=> 7,8-dihydroneopterin 2'-phosphate + H2O  (intracellular)

138. MNXR1579_i
   H2O + 7,8-dihydro-D-neopterin 2',3'-cyclic phosphate(1-) <=> H(+) + 7,8-dihydroneopterin 3'-phosphate(2-)  (intracellular)

139. GTP 7,8-8,9-dihydrolase (MNXR2834_i), EC 3.5.4.16
   H2O + GTP <=> H(+) + formate + 7,8-dihydroneopterin 3'-triphosphate(4-)  (intracellular)
   Genes: MetaCyc_GHBZ_58_MONOMER

140. MNXR57577_i, EC 4.1.99.17
   3 H(+) + 5'-deoxyadenosine + formate + L-methionine zwitterion + 4-amino-2-methyl-5-phosphonatomethylpyrimidine(2-) + carbon monoxide <=> S-adenosyl-L-methionine + 5-amino-1-(5-phosphonato-D-ribosyl)imidazol-3-ium  (intracellular)
   Genes: MetaCyc_GHBZ_719_MONOMER

141. MNXR37815_i, EC 2.1.1.151
   H(+) + S-adenosyl-L-homocysteine + cobalt-precorrin-3 <=> S-adenosyl-L-methionine + cobalt-precorrin-2  (intracellular)
   Genes: MetaCyc_GHBZ_2407_MONOMER

142. MNXR37817_i, EC 2.1.1.133
   S-adenosyl-L-homocysteine + cobalt-precorrin-5A <=> S-adenosyl-L-methionine + cobalt-precorrin-4  (intracellular)
   Genes: MetaCyc_GHBZ_2406_MONOMER

143. MNXR37816_i, EC 2.1.1.131
   H(+) + S-adenosyl-L-methionine + cobalt-precorrin-3 <=> S-adenosyl-L-homocysteine + cobalt-precorrin-4  (intracellular)
   Genes: MetaCyc_GHBZ_2404_MONOMER

144. MNXR36765_i, EC 2.1.1.131
   2 H(+) + precorrin-4(8-) + S-adenosyl-L-homocysteine <=> S-adenosyl-L-methionine + precorrin-3B  (intracellular)
   Genes: MetaCyc_GHBZ_2404_MONOMER

145. MNXR49040_i, EC 2.8.1.6
   H(+) + biotin + 2 5'-deoxyadenosine + 2 L-methionine zwitterion + an unsulfurated sulfur acceptor <=> dethiobiotin(1-) + 2 S-adenosyl-L-methionine + S-sulfanyl-[acceptor]  (intracellular)
   Genes: MetaCyc_GHBZ_2122_MONOMER

146. MNXR19361_i, EC 2.1.1.77
   H(+) + S-adenosyl-L-homocysteine + a protein L-β-isoaspartate α-methyl ester <=> S-adenosyl-L-methionine + a [protein]-L-β-isoaspartate  (intracellular)
   Genes: MetaCyc_GHBZ_1929_MONOMER

147. MNXR36762_i, EC 2.1.1.201
   H(+) + 5-methoxy-2-methyl-3-octaprenylhydroquinone + S-adenosyl-L-homocysteine <=> S-adenosyl-L-methionine + 6-methoxy-2-octaprenylhydroquinone  (intracellular)
   Genes: MetaCyc_GHBZ_174_MONOMER or MetaCyc_GHBZ_512_MONOMER or MetaCyc_GHBZ_2374_MONOMER

148. MNXR9218_i, EC 2.1.1.195
   2 H(+) + S-adenosyl-L-homocysteine + cobalt-precorrin-6A <=> S-adenosyl-L-methionine + cobalt-precorrin-5B  (intracellular)
   Genes: MetaCyc_GHBZ_1732_MONOMER

149. MNXR9226_i, EC 3.7.1.12
   H2O + cobalt-precorrin-5A <=> H(+) + cobalt-precorrin-5B + acetaldehyde  (intracellular)

150. MNXR1047_i, EC 1.11.1.6
   2 H2O + acetaldehyde <=> hydrogen peroxide + ethanol  (intracellular)
   Genes: MetaCyc_GHBZ_536_MONOMER

151. MNXR63742_i
   H(+) + S-adenosyl-L-homocysteine + tacrolimus (anhydrous) <=> 31-O-desmethylFK-506 + S-adenosyl-L-methionine  (intracellular)
   Genes: MetaCyc_GHBZ_1621_MONOMER

152. MNXR64146_i, EC 6.2.1.-
   diphosphate(3-) + AMP + a (R)-2-hydroxy straight chain 2,3,4-saturated fatty acyl CoA <=> CoA + ATP + a (R)-2-hydroxy straight chain 2,3,4-saturated fatty acid  (intracellular)

153. Deoxynucleoside triphosphate:DNA deoxynucleotidyltransferase (MNXR59141_i), EC 2.7.7.31, 2.7.7.49, 2.7.7.7
   2'-deoxyribonucleoside triphosphate + DNA <=> diphosphate(3-) + DNA  (intracellular)
   Genes: MetaCyc_GHBZ_578_MONOMER or MetaCyc_GHBZ_583_MONOMER or MetaCyc_GHBZ_591_MONOMER or MetaCyc_GHBZ_153_MONOMER or MetaCyc_GHBZ_1717_MONOMER or MetaCyc_GHBZ_2204_MONOMER or MetaCyc_GHBZ_2474_MONOMER or MetaCyc_GHBZ_705_MONOMER or MetaCyc_GHBZ_781_MONOMER or MetaCyc_GHBZ_2040_MONOMER or MetaCyc_GHBZ_2076_MONOMER

154. MNXR61655_i, EC 3.1.26.4
   H2O + a RNA-DNA hybrid <=> DNA + a nucleoside monophosphate  (intracellular)
   Genes: MetaCyc_GHBZ_463_MONOMER

155. 5'-ribonucleotide phosphohydrolase (MNXR36394_i), EC 3.1.3.31, 3.1.3.5
   H2O + a nucleoside monophosphate <=> ribonucleoside + phosphate  (intracellular)
   Genes: MetaCyc_GHBZ_2225_MONOMER

156. MNXR36946_i, EC 3.6.1.19
   H2O + ribonucleoside triphosphate <=> H(+) + diphosphate(3-) + a nucleoside monophosphate  (intracellular)
   Genes: MetaCyc_GHBZ_1893_MONOMER

157. MNXR61637_i, EC 3.1.11.6
   H2O + single-stranded DNA <=> a single-stranded oligodeoxyribonucleotide + a nucleoside monophosphate  (intracellular)
   Genes: MetaCyc_GHBZ_1543_MONOMER or MetaCyc_GHBZ_1544_MONOMER

158. MNXR62201_i, EC 6.1.1.27
   2 H(+) + ATP + O-phospho-L-serine + tRNA(Cys) <=> diphosphate(3-) + O-phospho-L-seryl-tRNACys + AMP  (intracellular)
   Genes: MetaCyc_GHBZ_939_MONOMER

159. MNXR62202_i, EC 2.5.1.73
   H(+) + phosphate + L-cysteinyl-tRNA(Cys) <=> O-phospho-L-seryl-tRNACys + hydrogen sulfide  (intracellular)
   Genes: MetaCyc_GHBZ_813_MONOMER or MetaCyc_GHBZ_1467_MONOMER

160. MNXR14612_i, EC 2.7.7.48, 2.7.7.6
   diphosphate(3-) + RNA <=> RNA + ribonucleoside triphosphate  (intracellular)
   Genes: MetaCyc_GHBZ_40_MONOMER or MetaCyc_GHBZ_212_MONOMER or MetaCyc_GHBZ_921_MONOMER or MetaCyc_GHBZ_1198_MONOMER or MetaCyc_GHBZ_1199_MONOMER or MetaCyc_GHBZ_1200_MONOMER or MetaCyc_GHBZ_1201_MONOMER or MetaCyc_GHBZ_1202_MONOMER or MetaCyc_GHBZ_1466_MONOMER or MetaCyc_GHBZ_2231_MONOMER or MetaCyc_GHBZ_2320_MONOMER or MetaCyc_GHBZ_2321_MONOMER or MetaCyc_GHBZ_2439_MONOMER or MetaCyc_GHBZ_2441_MONOMER

161. ATP:nucleoside-diphosphate phosphotransferase (MNXR8314_i), EC 2.7.4.6
   H(+) + ATP + ribonucleoside diphosphate <=> ribonucleoside triphosphate + ADP  (intracellular)
   Genes: MetaCyc_GHBZ_232_MONOMER

162. 2'-Deoxyribonucleoside triphosphate:oxydized-thioredoxin 2'-oxidoreductase (MNXR7456_i), EC 1.17.4.2
   thioredoxin + ribonucleoside triphosphate <=> thioredoxin disulfide + H2O + 2'-deoxyribonucleoside triphosphate  (intracellular)
   Genes: MetaCyc_GHBZ_2177_MONOMER

163. MNXR62120_i
   H2O + 2'-deoxyribonucleoside triphosphate + an oxidized flavodoxin <=> a reduced flavodoxin + ribonucleoside triphosphate  (intracellular)
   Genes: MetaCyc_GHBZ_2163_MONOMER

164. MNXR24365_i
   H2O + dATP + an oxidized flavodoxin <=> ATP + a reduced flavodoxin  (intracellular)

165. MNXR20356_i, EC 1.18.1.2
   H(+) + an oxidized flavodoxin + NADPH <=> a reduced flavodoxin + NADP(+)  (intracellular)
   Genes: MetaCyc_GHBZ_1353_MONOMER

166. MNXR32099_i, EC 1.3.1.54
   H(+) + NADPH + precorrin-6A <=> NADP(+) + precorrin-6B  (intracellular)

167. MNXR3146_i, EC 1.1.1.86
   H(+) + (S)-2-hydroxy-2-ethyl-3-oxobutanoate + NADPH <=> (2R,3R)-2,3-dihydroxy-3-methylpentanoate + NADP(+)  (intracellular)
   Genes: MetaCyc_GHBZ_724_MONOMER

168. MNXR63284_i, EC 1.1.1.36
   H(+) + NADPH + acetoacetyl-CoA <=> (R)-3-hydroxybutanoyl-CoA(4-) + NADP(+)  (intracellular)

169. MNXR62516_i, EC 1.2.1.-
   H(+) + H(+) + apo-4'-lycopenoate + NADPH <=> apo-4'-lycopenal + H2O + NADP(+)  (intracellular)
   Genes: MetaCyc_GHBZ_1975_MONOMER

170. reduced-riboflavin:NADP+ oxidoreductase (MNXR2261_i), EC 1.5.1.30, 1.5.1.41
   2 H(+) + riboflavin + NADPH <=> H(+) + reduced riboflavin + NADP(+)  (intracellular)
   Genes: MetaCyc_GHBZ_1377_MONOMER or MetaCyc_GHBZ_1743_MONOMER or MetaCyc_GHBZ_2425_MONOMER

171. RXN-14023
   glycolaldehyde + H(+) + NADPH <=> ethylene glycol + NADP(+)  (intracellular)
   Genes: MetaCyc_GHBZ_1975_MONOMER

172. MNXR24381_i, EC 1.3.1.-
   a (1'-hydroxy-3',5'-dioxo-2'-(3''-oxobutanoyl)cyclohexyl)-3,5-dioxohexanethioate-[PKS-acp] + NADPH <=> a (1',5'-dihydroxy-3'-oxo-2'-(3''-oxobutanoyl)cyclohexyl)-3,5-dioxohexanethioate-[PKS-acp] + NADP(+)  (intracellular)
   Genes: MetaCyc_GHBZ_1479_MONOMER

173. MNXR23869_i, EC 1.3.1.39
   H(+) + NADPH + a trans oct-2-enoyl-[acp] <=> NADP(+) + an octanoyl-[acp]  (intracellular)
   Genes: MetaCyc_GHBZ_677_MONOMER

174. MNXR63794_i, EC 2.3.1.41
   H(+) + an octanoyl-[acp] + malonyl-CoA <=> CoA + CO(2) + a 3-oxo-decanoyl-[acp]  (intracellular)
   Genes: MetaCyc_GHBZ_677_MONOMER

175. MNXR23871_i, EC 1.1.1.100
   H(+) + NADPH + a 3-oxo-decanoyl-[acp] <=> NADP(+) + an (R)-3-hydroxydecanoyl-[acp]  (intracellular)

176. MNXR20342_i, EC 4.2.1.59
   H2O + a trans-Δ2-decenoyl-[acp] <=> an (R)-3-hydroxydecanoyl-[acp]  (intracellular)

177. MNXR19616_i, EC 1.1.1.100
   H(+) + NADPH + a 3-oxoacyl-[acp] <=> NADP(+) + a (3R)-3-hydroxyacyl-[acyl-carrier protein]  (intracellular)
   Genes: MetaCyc_GHBZ_677_MONOMER

178. MNXR19611_i, EC 4.2.1.59
   H2O + a trans-2-enoyl-[acyl-carrier protein] <=> a (3R)-3-hydroxyacyl-[acyl-carrier protein]  (intracellular)
   Genes: MetaCyc_GHBZ_677_MONOMER

179. MNXR23872_i, EC 1.3.1.39
   H(+) + NADPH + a trans-Δ2-decenoyl-[acp] <=> NADP(+) + a decanoyl-[acp]  (intracellular)
   Genes: MetaCyc_GHBZ_677_MONOMER

180. MNXR63795_i, EC 2.3.1.41
   H(+) + a decanoyl-[acp] + malonyl-CoA <=> CoA + CO(2) + a 3-oxo-dodecanoyl-[acp]  (intracellular)
   Genes: MetaCyc_GHBZ_677_MONOMER

181. MNXR23874_i, EC 1.1.1.100
   H(+) + NADPH + a 3-oxo-dodecanoyl-[acp] <=> a (R)-3-hydroxydodecanoyl-[acp] + NADP(+)  (intracellular)

182. MNXR23875_i, EC 4.2.1.59
   H2O + a trans dodec-2-enoyl-[acp] <=> a (R)-3-hydroxydodecanoyl-[acp]  (intracellular)
   Genes: MetaCyc_GHBZ_677_MONOMER

183. MNXR23862_i, EC 1.3.1.39
   H(+) + NADPH + a crotonyl-[acp] <=> NADP(+) + a butyryl-[acp]  (intracellular)
   Genes: MetaCyc_GHBZ_677_MONOMER

184. MNXR63792_i, EC 2.3.1.41
   H(+) + a butyryl-[acp] + malonyl-CoA <=> CoA + CO(2) + a 3-oxo-hexanoyl-[acp]  (intracellular)
   Genes: MetaCyc_GHBZ_677_MONOMER

185. MNXR23864_i, EC 1.1.1.100
   H(+) + NADPH + a 3-oxo-hexanoyl-[acp] <=> an (R)-3-hydroxyhexanoyl-[acp] + NADP(+)  (intracellular)

186. MNXR23865_i, EC 4.2.1.59
   H2O + a trans hex-2-enoyl-[acp] <=> an (R)-3-hydroxyhexanoyl-[acp]  (intracellular)
   Genes: MetaCyc_GHBZ_677_MONOMER

187. MNXR23878_i, EC 1.1.1.100
   H(+) + NADPH + a 3-oxo-myristoyl-[acp] <=> NADP(+) + an (3R)-3-hydroxymyristoyl-[acp]  (intracellular)

188. MNXR23879_i, EC 4.2.1.59
   H2O + a trans tetradec-2-enoyl-[acp] <=> an (3R)-3-hydroxymyristoyl-[acp]  (intracellular)

189. MNXR23868_i, EC 1.1.1.100
   H(+) + NADPH + a 3-oxo-octanoyl-[acp] <=> a (R)-3-hydroxyoctanoyl-[acp] + NADP(+)  (intracellular)

190. MNXR20007_i, EC 4.2.1.59
   H2O + a trans oct-2-enoyl-[acp] <=> a (R)-3-hydroxyoctanoyl-[acp]  (intracellular)

191. RXN3O-5293
   a stearoyl-[acp] + NADP(+) <=> a trans-octadec-2-enoyl-[acp] + NADPH + H(+)  (intracellular)
   Genes: MetaCyc_GHBZ_677_MONOMER

192. MNXR23933_i, EC 4.2.1.59
   a trans-octadec-2-enoyl-[acp] + H2O <=> a (R)-3-hydroxystearoyl-[acp]  (intracellular)

193. MNXR23932_i, EC 1.1.1.100
   H(+) + a 3-oxo-stearoyl-[acp] + NADPH <=> a (R)-3-hydroxystearoyl-[acp] + NADP(+)  (intracellular)

194. MNXR23861_i, EC 1.1.1.100
   H(+) + NADPH + an acetoacetyl-[acp] <=> NADP(+) + a (R)-3-hydroxybutanoyl-[acp]  (intracellular)
   Genes: MetaCyc_GHBZ_677_MONOMER

195. MNXR20006_i, EC 4.2.1.59
   H2O + a crotonyl-[acp] <=> a (R)-3-hydroxybutanoyl-[acp]  (intracellular)
   Genes: MetaCyc_GHBZ_677_MONOMER

196. MNXR23880_i, EC 1.3.1.39
   H(+) + NADPH + a trans tetradec-2-enoyl-[acp] <=> NADP(+) + a myristoyl-[acp]  (intracellular)
   Genes: MetaCyc_GHBZ_677_MONOMER

197. MNXR63797_i, EC 2.3.1.41
   H(+) + a myristoyl-[acp] + malonyl-CoA <=> CoA + CO(2) + a 3-oxo-palmitoyl-[acp]  (intracellular)
   Genes: MetaCyc_GHBZ_677_MONOMER

198. MNXR23882_i, EC 1.1.1.100
   H(+) + NADPH + a 3-oxo-palmitoyl-[acp] <=> an (R)-3-hydroxypalmitoyl-[acp] + NADP(+)  (intracellular)

199. MNXR20008_i, EC 4.2.1.59
   H2O + a trans hexadecenoyl-[acp] <=> an (R)-3-hydroxypalmitoyl-[acp]  (intracellular)

200. MNXR23883_i, EC 1.3.1.39
   H(+) + NADPH + a trans hexadecenoyl-[acp] <=> a palmitoyl-[acp] + NADP(+)  (intracellular)
   Genes: MetaCyc_GHBZ_677_MONOMER

201. RXN3O-1803
   a palmitoyl-[acp] + a malonyl-[acp] <=> a 3-oxo-stearoyl-[acp] + CO(2) + holo-[acyl-carrier protein]  (intracellular)

202. RXN3O-5304
   a stearoyl-[acp] + CoA <=> stearoyl-CoA(4-) + holo-[acyl-carrier protein]  (intracellular)
   Genes: MetaCyc_GHBZ_677_MONOMER

203. MNXR36837_i, EC 2.3.1.41
   CO(2) + a 3-oxoacyl-[acp] + holo-[acyl-carrier protein] <=> a 2,3,4-saturated fatty acyl-[acp] + a malonyl-[acp]  (intracellular)
   Genes: MetaCyc_GHBZ_677_MONOMER

204. MNXR20331_i, EC 1.3.1.10
   H(+) + a trans-2-enoyl-[acyl-carrier protein] + NADPH <=> NADP(+) + a 2,3,4-saturated fatty acyl-[acp]  (intracellular)
   Genes: MetaCyc_GHBZ_677_MONOMER

205. MNXR62742_i, EC 1.1.1.100
   H(+) + NADPH + a 3-oxo-docosapentaenoyl [acp] <=> NADP(+) + 3R-hydroxy-docosapentaenoyl [acp]  (intracellular)

206. MNXR23876_i, EC 1.3.1.39
   H(+) + NADPH + a trans dodec-2-enoyl-[acp] <=> NADP(+) + a dodecanoyl-[acp]  (intracellular)
   Genes: MetaCyc_GHBZ_677_MONOMER

207. MNXR37884_i, EC 2.3.1.41
   CO(2) + a 3-oxo-myristoyl-[acp] + holo-[acyl-carrier protein] <=> a dodecanoyl-[acp] + a malonyl-[acp]  (intracellular)

208. MNXR47463_i, EC 2.3.1.41
   CO(2) + an acetoacetyl-[acp] + holo-[acyl-carrier protein] <=> acetyl-[acyl-carrier protein] + a malonyl-[acp]  (intracellular)
   Genes: MetaCyc_GHBZ_677_MONOMER

209. MNXR62017_i, EC 2.3.1.39
   H(+) + holo-[acyl-carrier protein] + malonyl-CoA <=> CoA + a malonyl-[acp]  (intracellular)
   Genes: MetaCyc_GHBZ_677_MONOMER

210. MNXR37885_i, EC 2.3.1.41
   CO(2) + a 3-oxo-palmitoyl-[acp] + holo-[acyl-carrier protein] <=> a myristoyl-[acp] + a malonyl-[acp]  (intracellular)

211. MNXR37883_i, EC 2.3.1.41
   CO(2) + a 3-oxo-dodecanoyl-[acp] + holo-[acyl-carrier protein] <=> a decanoyl-[acp] + a malonyl-[acp]  (intracellular)

212. MNXR37882_i, EC 2.3.1.41
   CO(2) + a 3-oxo-decanoyl-[acp] + holo-[acyl-carrier protein] <=> an octanoyl-[acp] + a malonyl-[acp]  (intracellular)

213. MNXR37881_i, EC 2.3.1.41
   CO(2) + a 3-oxo-octanoyl-[acp] + holo-[acyl-carrier protein] <=> a malonyl-[acp] + a hexanoyl-[acp]  (intracellular)

214. MNXR63793_i, EC 2.3.1.41
   H(+) + a hexanoyl-[acp] + malonyl-CoA <=> CoA + CO(2) + a 3-oxo-octanoyl-[acp]  (intracellular)
   Genes: MetaCyc_GHBZ_677_MONOMER

215. MNXR63796_i, EC 2.3.1.41
   H(+) + a dodecanoyl-[acp] + malonyl-CoA <=> CoA + CO(2) + a 3-oxo-myristoyl-[acp]  (intracellular)
   Genes: MetaCyc_GHBZ_677_MONOMER

216. MNXR20389_i, EC 1.4.4.2
   glycine + a [glycine-cleavage complex H protein] N6-lipoyl-L-lysine <=> a [glycine-cleavage complex H protein] N6-aminomethyldihydrolipoyl-L-lysine + CO(2)  (intracellular)

217. MNXR61480_i, EC 1.2.7.3
   CO(2) + 2 reduced ferredoxin + succinyl-CoA <=> CoA + 2 oxidized ferredoxin + 2-oxoglutarate  (intracellular)
   Genes: MetaCyc_GHBZ_906_MONOMER

218. RXN-14040
   2 reduced ferredoxin + NADP(+) + H(+) <=> 2 oxidized ferredoxin + NADPH  (intracellular)
   Genes: MetaCyc_GHBZ_1353_MONOMER

219. Ferredoxin:NADP+ oxidoreductase (MNXR2293_i), EC 1.18.1.2
   H(+) + 2 reduced ferredoxin + NADP(+) <=> 2 oxidized ferredoxin + NADPH  (intracellular)

220. MNXR57132_i, EC 1.2.7.4
   H(+) + CO(2) + reduced ferredoxin <=> oxidized ferredoxin + H2O + carbon monoxide  (intracellular)
   Genes: MetaCyc_GHBZ_876_MONOMER or MetaCyc_GHBZ_877_MONOMER or MetaCyc_GHBZ_879_MONOMER or MetaCyc_GHBZ_880_MONOMER

221. MNXR61853_i, EC 2.3.1.169
   CoA + a [methyl-Co(III) corrinoid Fe-S protein] + carbon monoxide <=> acetyl-CoA(4-) + a [Co(I) corrinoid Fe-S protein]  (intracellular)
   Genes: MetaCyc_GHBZ_876_MONOMER or MetaCyc_GHBZ_877_MONOMER or MetaCyc_GHBZ_879_MONOMER or MetaCyc_GHBZ_880_MONOMER

222. MNXR20546_i, EC 2.1.1.258
   5-methyltetrahydrofolate(2-) + a [Co(I) corrinoid Fe-S protein] <=> (6S)-5,6,7,8-tetrahydrofolate + a [methyl-Co(III) corrinoid Fe-S protein]  (intracellular)

223. MNXR61851_i, EC 2.3.1.9
   CoA + acetoacetyl-CoA <=> 2 acetyl-CoA(4-)  (intracellular)
   Genes: MetaCyc_GHBZ_1968_MONOMER

224. MNXR62028_i, EC 2.3.1.9
   CoA + 2-methylacetoacetyl-CoA(4-) <=> acetyl-CoA(4-) + propanoyl-CoA  (intracellular)
   Genes: MetaCyc_GHBZ_1968_MONOMER

225. MNXR62625_i, EC 2.3.1.9
   CoA + β-ketovaleryl-CoA <=> acetyl-CoA(4-) + propanoyl-CoA  (intracellular)
   Genes: MetaCyc_GHBZ_1968_MONOMER

226. 3-(indol-3-yl)pyruvate:ferredoxin oxidoreductase (decarboxylating,CoA-indole-acetylating) (MNXR8401_i), EC 1.2.7.8
   CO(2) + reduced ferredoxin + indol-3-ylacetyl-CoA(4-) <=> CoA + oxidized ferredoxin + 3-(indol-3-yl)pyruvate  (intracellular)
   Genes: MetaCyc_GHBZ_550_MONOMER or MetaCyc_GHBZ_777_MONOMER or MetaCyc_GHBZ_1153_MONOMER

227. (S)-3-methyl-2-oxopentanoate:NAD+ 2-oxidoreductase (CoA-methylbutanoylating) (MNXR32040_i), EC 1.2.1.-, 1.2.1.25
   CoA + (S)-3-methyl-2-oxovalerate + NAD(+) <=> NADH(2-) + CO(2) + 2-methylbutanoyl-CoA  (intracellular)
   Genes: MetaCyc_GHBZ_1819_MONOMER

228. MNXR36760_i, EC 1.3.8.5
   an oxidized electron-transfer flavoprotein + 2-methylbutanoyl-CoA <=> a reduced electron-transfer flavoprotein + 2-methylbut-2-enoyl-CoA  (intracellular)

229. MNXR20180_i, EC 1.3.8.1
   crotonoyl-CoA(4-) + a reduced electron-transfer flavoprotein <=> an oxidized electron-transfer flavoprotein + butanoyl-CoA  (intracellular)

230. L-Histidinol:NAD+ oxidoreductase (MNXR2968_i), EC 1.1.1.23
   3 H(+) + 2 NADH(2-) + L-histidine zwitterion <=> L-histidinol(1+) + H2O + 2 NAD(+)  (intracellular)
   Genes: MetaCyc_GHBZ_1124_MONOMER

231. MNXR62045_i, EC 1.6.5.3
   5 H(+) + NADH(2-) + L-glutamine residue <=> 4 H(+) + an ubiquinol + NAD(+)  (intracellular)
   Genes: MetaCyc_GHBZ_1317_MONOMER or MetaCyc_GHBZ_1318_MONOMER

232. MNXR64189_i, EC 1.3.5.1
   succinate(2-) + L-glutamine residue <=> an ubiquinol + fumarate(2-)  (intracellular)
   Genes: MetaCyc_GHBZ_99_MONOMER

233. MNXR63948_i, EC 1.3.5.2, 1.3.99.11
   (S)-dihydroorotate + L-glutamine residue <=> an ubiquinol + orotate  (intracellular)
   Genes: MetaCyc_GHBZ_1248_MONOMER

234. MNXR22505_i, EC 4.3.2.1
   L-canavanine + fumarate(2-) <=> canavaninosuccinate  (intracellular)
   Genes: MetaCyc_GHBZ_1046_MONOMER

235. MNXR52112_i, EC 1.3.5.4
   succinate(2-) + a menaquinone <=> a menaquinol + fumarate(2-)  (intracellular)
   Genes: MetaCyc_GHBZ_99_MONOMER